One subsystem of 61645.240 (emmamglass/ProbioticsAndWomensHealth), a genome-scale metabolic model of Enterobacter asburiae: 32 reactions and 45 genes.
The model file names no subsystems; reactions are grouped by the subsystem or pathway that their identifiers have in BiGG, VMH, KEGG or MetaCyc, so a group may be only a fragment of its pathway.
Gene identifiers with a prefix, such as kpn:KPN_01161, appear to be sequence matches in KEGG and can belong to other species.

1. 4-hydroxy-3-polyprenylbenzoate carboxy-lyase, EC 4.1.1.-
   2-Polyprenylphenol + CO2 <=> 4-Hydroxy-3-polyprenylbenzoate + H+  (cytosol)
   Genes: kpn:KPN_01161 or eau:DI57_01545 or eau:DI57_03590 or enx:NI40_021195

2. Polyisopentenylpyrolinate:4-hydroxybenzoate nonaprenyltransferase, EC 2.5.1.-, 2.5.1.39
   Polyprenyl diphosphate + 4-Hydroxybenzoate <=> PPi + H+ + 4-Hydroxy-3-polyprenylbenzoate  (cytosol)
   Genes: eau:DI57_17225

3. 4-Hydroxybenzoyl-CoA hydrolase, EC 3.1.2.23
   4-Hydroxybenzoyl-CoA + H2O => 4-Hydroxybenzoate + CoA + H+  (cytosol)
   Genes: sclo:SCLO_1003250 or gpb:HDN1F_32790 or hja:BST95_18820

4. All-Trans-Octaprenyl-Diphosphate:4-Hydroxybenzoate 3-Octaprenyltransferase, EC 2.5.1.-, 2.5.1.39
   4-Hydroxybenzoate + Farnesylfarnesylgeraniol => 3-Octaprenyl-4-hydroxybenzoate + PPi + H+  (cytosol)
   Genes: eau:DI57_17225

5. S-Adenosyl-L-Methione:Demethylmenaquinone Methyltransferase, EC 2.1.1.163
   2dmmq7 + S-Adenosyl-L-methionine <=> S-Adenosyl-homocysteine + H+ + mql7  (cytosol)
   Genes: sali:L593_04045 or wfu:AXE80_00935 or eau:DI57_19500

6. R08774, EC 2.1.1.201
   2-Polyprenyl-6-methoxy-1,4-benzoquinone + S-Adenosyl-L-methionine <=> 2-Polyprenyl-3-methyl-6-methoxy-1,4-benzoquinone + S-Adenosyl-homocysteine + H+  (cytosol)
   Genes: sali:L593_04045 or wfu:AXE80_00935 or eau:DI57_19500

7. S-adenosyl-L-methione:demethylmenaquinol methyltransferase, EC 2.1.1.163
   Demethylmenaquinol + S-Adenosyl-L-methionine <=> S-Adenosyl-homocysteine + H+ + Menaquinol  (cytosol)
   Genes: sali:L593_04045 or wfu:AXE80_00935 or eau:DI57_19500

8. R05614, EC 2.1.1.64
   2-Octaprenyl-3-methyl-5-hydroxy-6-methoxy-1,4-benzoquinone + S-Adenosyl-L-methionine <=> Ubiquinone-8 + S-Adenosyl-homocysteine + 3 H+  (cytosol)
   Genes: sphm:G432_17560 or asa:ASA_1948 or eau:DI57_03895

9. S-Adenosyl-L-Methionine:3-(All-Trans-Octaprenyl)Benzene-1,2-Diol 2-O-Methyltransferase, EC 2.1.1.222
   2-Octaprenyl-6-hydroxyphenol + S-Adenosyl-L-methionine <=> 2-Octaprenyl-6-methoxyphenol + S-Adenosyl-homocysteine + H+  (cytosol)
   Genes: sphm:G432_17560 or asa:ASA_1948 or eau:DI57_03895

10. S-Adenosyl-L-Methionine:3-Polyprenylcatechol 1-O-Methyltransferase;, EC 2.1.1.-, 2.1.1.222
   3-Polyprenylcatechol + S-Adenosyl-L-methionine <=> 2-Polyprenyl-6-methoxyphenol + S-Adenosyl-homocysteine + H+  (cytosol)
   Genes: sphm:G432_17560 or asa:ASA_1948 or eau:DI57_03895

11. R08781, EC 2.1.1.114, 2.1.1.64
   2-Polyprenyl-3-methyl-5-hydroxy-6-methoxy-1,4-benzoquinone + S-Adenosyl-L-methionine <=> S-Adenosyl-homocysteine + Q  (cytosol)
   Genes: sphm:G432_17560 or asa:ASA_1948 or eau:DI57_03895

12. R08773, EC 1.14.13.-
   O2 + 2-Polyprenyl-6-methoxyphenol <=> 2-Polyprenyl-6-methoxy-1,4-benzoquinone + H2O  (cytosol)
   Genes: enx:NI40_018205

13. Nadh:Menaquinone Oxidoreductase, EC 1.6.5.2
   mql7 + NADH + H+ <=> Menaquinol + NAD  (cytosol)
   Genes: dgi:Desgi_2643 or eau:DI57_10735 or ncn:BZZ01_16035 or enx:NI40_010545 or dat:HRM2_16600 or enx:NI40_002315 or esj:SJ05684_b55300 or rsp:RSP_3025

14. R08775, EC 1.14.13.-
   NADPH + O2 + 2-Polyprenyl-3-methyl-6-methoxy-1,4-benzoquinone <=> 2-Polyprenyl-3-methyl-5-hydroxy-6-methoxy-1,4-benzoquinone + H2O + NADP  (cytosol)
   Genes: eau:DI57_12535

15. rxn03397_c, EC 2.1.1.201
   2-Octaprenyl-6-methoxy-1,4-benzoquinone + S-Adenosyl-L-methionine => 2-Octaprenyl-3-methyl-6-methoxy-1,4-benzoquinone + S-Adenosyl-homocysteine + H+  (cytosol)
   Genes: sali:L593_04045 or wfu:AXE80_00935 or eau:DI57_19500

16. 2-Octaprenyl-3-Methyl-6-Methoxy-1,4-Benzoquinone ,Nadph2:Oxygen Oxidoreductase, EC 1.14.13.-
   NADPH + O2 + 3 H+ + 2-Octaprenyl-3-methyl-6-methoxy-1,4-benzoquinone => 2-Octaprenyl-3-methyl-5-hydroxy-6-methoxy-1,4-benzoquinone + H2O + NADP  (cytosol)
   Genes: eau:DI57_12535

17. Menf, EC 5.4.4.2, 5.4.99.6
   Chorismate <=> Isochorismate  (cytosol)
   Genes: enx:NI40_005515 or enx:NI40_015500

18. Sephchc Synthase, EC 2.2.1.9
   2-Oxoglutarate + H+ + Isochorismate => CO2 + 2-Succinyl-5-enolpyruvyl-6-hydroxy-3-cyclohexene-1-carboxylate  (cytosol)
   Genes: enx:NI40_015495

19. 5-Enolpyruvoyl-6-Hydroxy-2-Succinylcyclohex-3-Ene-1-Carboxylate Pyruvate-Lyase [(1R,6R)-6-Hydroxy-2-Succinylcyclohexa-2,4-Diene-1-Carboxylate-Forming], EC 4.2.99.20
   2-Succinyl-5-enolpyruvyl-6-hydroxy-3-cyclohexene-1-carboxylate => Pyruvate + SHCHC  (cytosol)
   Genes: enx:NI40_015490

20. (1R,6R)-6-hydroxy-2-succinylcyclohexa-2,4-diene-1-carboxylate hydrolyase (2-succinylbenzoate-forming), EC 4.2.1.113
   SHCHC => Succinylbenzoate + H2O  (cytosol)
   Genes: lcy:LC20004_02975 or enx:NI40_015480

21. O-Succinylbenzoate:CoA ligase (AMP-forming), EC 6.2.1.26
   Succinylbenzoate + ATP + CoA => Succinylbenzoyl-CoA + PPi + AMP + H+  (cytosol)
   Genes: enx:NI40_015475

22. Naphthoate Synthase, EC 4.1.3.36
   Succinylbenzoyl-CoA + H+ <=> H2O + 1,4-Dihydroxy-2-naphthoyl-CoA  (cytosol)
   Genes: enx:NI40_015485

23. 1,4-dihydroxy-2-naphthoyl-CoA hydrolase, EC 3.1.2.28
   1,4-Dihydroxy-2-naphthoyl-CoA + H2O => CoA + H+ + 1-4-Dihydroxy-2-naphthoate  (cytosol)
   Genes: amq:AMETH_6201 or ege:EM595_0480 or enx:NI40_009420

24. rxn04673, EC 2.5.1.-
   1-4-Dihydroxy-2-naphthoate + Phytyl diphosphate => Demethylphylloquinone + CO2 + PPi + 2 H+  (cytosol)
   Genes: eau:DI57_19030

25. rxn04674, EC 2.1.1.163
   Demethylphylloquinone + S-Adenosyl-L-methionine => Vitamin K1 + S-Adenosyl-homocysteine + H+  (cytosol)
   Genes: sali:L593_04045 or wfu:AXE80_00935 or eau:DI57_19500

26. RXN-2562, EC 2.1.1.95
   delta-Tocopherol + S-Adenosyl-L-methionine => beta-Tocopherol + S-Adenosyl-homocysteine + H+  (cytosol)
   Genes: moc:BB934_00915 or sphb:EP837_02656

27. S-adenosyl-L-methionine:gamma-tocopherol 5-O-methyltransferase, EC 2.1.1.95
   gamma-Tocopherol + S-Adenosyl-L-methionine => Vitamin E + S-Adenosyl-homocysteine + H+  (cytosol)
   Genes: moc:BB934_00915 or sphb:EP837_02656

28. R07501, EC 2.1.1.-, 2.1.1.295
   2-Methyl-6-phytylquinol + S-Adenosyl-L-methionine => 2,3-Dimethyl-5-phytylquinol + S-Adenosyl-homocysteine + H+  (cytosol)
   Genes: micb:MicB006_2026

29. Tyrosine Transaminase, EC 2.6.1.1, 2.6.1.5, 2.6.1.57
   L-Tyrosine + 2-Oxoglutarate <=> L-Glutamate + p-hydroxyphenylpyruvate  (cytosol)
   Genes: enx:NI40_007210 or enx:NI40_014465 or cku:UL82_00420 or enx:NI40_001475

30. rxn03394, EC 1.14.13.-
   2-Octaprenylphenol + NADPH + O2 + H+ => 2-Octaprenyl-6-hydroxyphenol + H2O + NADP  (cytosol)
   Genes: enx:NI40_018200

31. 2-polyprenylphenol,NADPH:oxygen oxidoreductase (6-hydroxylating)
   NADPH + O2 + H+ + 2-Polyprenylphenol <=> H2O + NADP + 3-Polyprenylcatechol  (cytosol)
   Genes: enx:NI40_018200

32. chorismate pyruvate-lyase (4-hydroxybenzoate-forming), EC 4.1.3.40
   Chorismate => Pyruvate + 4-Hydroxybenzoate  (cytosol)
   Genes: eau:DI57_17230

Subsystem: Ubiquinone and other terpenoid-quinone biosynthesis